# Ribosome - Mycobacterium avium subsp. paratuberculosis E93
KEGG pathway mavu03010
Organism: Mycobacterium avium subsp. paratuberculosis E93 (Prokaryotes > Bacteria > Actinomycetota > Mycobacterium)
Projected from a reference pathway through KEGG orthologs, so not all of it need apply to this organism.
Class: Genetic Information Processing > Translation

## Genes
  rpsA (RE97_12560): 30S ribosomal protein S1 [K02945]
  RE97_04170: 30S ribosomal protein S2 [K02967]
  RE97_21370: 30S ribosomal protein S3 [K02982]
  RE97_21695: 30S ribosomal protein S4 [K02986]
  RE97_21455: 30S ribosomal protein S5 [K02988]
  RE97_18945: 30S ribosomal protein S6 [K02990]
  RE97_21240: 30S ribosomal protein S7 [K02992]
  RE97_21440: 30S ribosomal protein S8 [K02994]
  RE97_21765: 30S ribosomal protein S9 [K02996]
  RE97_21335: 30S ribosomal protein S10 [K02946]
  RE97_21690: 30S ribosomal protein S11 [K02948]
  RE97_21235: 30S ribosomal protein S12 [K02950]
  RE97_21685: 30S ribosomal protein S13 [K02952]
  RE97_19300: 30S ribosomal protein S14 [K02954]
  rpsN (RE97_21435): 30S ribosomal protein S14 [K02954]
  RE97_04495: 30S ribosomal protein S15 [K02956]
  RE97_04055: 30S ribosomal protein S16 [K02959]
  RE97_21385: 30S ribosomal protein S17 [K02961]
  RE97_18935: 30S ribosomal protein S18 [K02963]
  RE97_19295: 30S ribosomal protein S18 [K02963]
  RE97_21360: 30S ribosomal protein S19 [K02965]
  RE97_07975: 30S ribosomal protein S20 [K02968]
  RE97_21100: 50S ribosomal protein L1 [K02863]
  RE97_21355: 50S ribosomal protein L2 [K02886]
  RE97_21340: 50S ribosomal protein L3 [K02906]
  RE97_21345: 50S ribosomal protein L4 [K02926]
  RE97_21430: 50S ribosomal protein L5 [K02931]
  RE97_21445: 50S ribosomal protein L6 [K02933]
  RE97_21165: 50S ribosomal protein L7 [K02935]
  RE97_18930: 50S ribosomal protein L9 [K02939]
  RE97_21160: 50S ribosomal protein L10 [K02864]
  RE97_21095: 50S ribosomal protein L11 [K02867]
  RE97_21760: 50S ribosomal protein L13 [K02871]
  RE97_21420: 50S ribosomal protein L14 [K02874]
  RE97_21465: 50S ribosomal protein L15 [K02876]
  RE97_21375: 50S ribosomal protein L16 [K02878]
  RE97_21705: 50S ribosomal protein L17 [K02879]
  RE97_21450: 50S ribosomal protein L18 [K02881]
  rplS (RE97_04080): 50S ribosomal protein L19 [K02884]
  RE97_12405: 50S ribosomal protein L20 [K02887]
  RE97_07760: 50S ribosomal protein L21 [K02888]
  RE97_21365: 50S ribosomal protein L22 [K02890]
  RE97_21350: 50S ribosomal protein L23 [K02892]
  RE97_21425: 50S ribosomal protein L24 [K02895]
  RE97_14320: 50S ribosomal protein L25 [K02897]
  RE97_07765: 50S ribosomal protein L27 [K02899]
  RE97_03880: 50S ribosomal protein L28 [K02902]
  RE97_21380: 50S ribosomal protein L29 [K02904]
  RE97_21460: 50S ribosomal protein L30 [K02907]
  RE97_06720: 50S ribosomal protein L31 [K02909]
  RE97_19315: 50S ribosomal protein L31 [K02909]
  RE97_14645: 50S ribosomal protein L32 [K02911]
  RE97_21060: 50S ribosomal protein L33 [K02913]
  RE97_19305: 50S ribosomal protein L33 [K02913]
  RE97_12410: 50S ribosomal protein L35 [K02916]
  RE97_06805: 16S ribosomal RNA [K01977]
  RE97_06810: 23S ribosomal RNA [K01980]
  RE97_06815: 5S ribosomal RNA [K01985]
